Thiamine metabolism in Ligilactobacillus salivarius
Subsystem of Ligilactobacillus_salivarius_MAG_02_testmultiplegenomes (TheMEMOLab/SalmonMicrobialGenomeAtlas_SMGA), a genome-scale metabolic model of Ligilactobacillus salivarius. It holds 3 reactions and 4 genes.

reaction | equation | compartment | EC | gene rule | PMID
hydroxymethylpyrimidine kinase (ATP) | 4-Amino-5-hydroxymethyl-2-methylpyrimidine + ATP -> 4-Amino-2-methyl-5-phosphomethylpyrimidine + ADP + H+ | cytosol | 2.7.1.49 | (Ligilactobacillus_salivarius_MAG_02__testmultiplegenomes.RAST.CDS.1139 or Ligilactobacillus_salivarius_MAG_02__testmultiplegenomes.RAST.CDS.1549 or Ligilactobacillus_salivarius_MAG_02__testmultiplegenomes.RAST.CDS.304) or (Ligilactobacillus_salivarius_MAG_02__testmultiplegenomes.RAST.CDS.1139 or Ligilactobacillus_salivarius_MAG_02__testmultiplegenomes.RAST.CDS.1549 or Ligilactobacillus_salivarius_MAG_02__testmultiplegenomes.RAST.CDS.304) | -
phosphomethylpyrimidine kinase | 4-Amino-2-methyl-5-phosphomethylpyrimidine + ATP -> 2-Methyl-4-amino-5-hydroxymethylpyrimidine diphosphate + ADP | cytosol | 2.7.4.7 | Ligilactobacillus_salivarius_MAG_02__testmultiplegenomes.RAST.CDS.1139 or Ligilactobacillus_salivarius_MAG_02__testmultiplegenomes.RAST.CDS.1549 or Ligilactobacillus_salivarius_MAG_02__testmultiplegenomes.RAST.CDS.304 | -
Thiamin Pyrophosphokinase (Ec 2.7.6.2) | ATP + Thiamin -> AMP + H+ + Thiamine diphosphate | cytosol | 2.7.6.2 | Ligilactobacillus_salivarius_MAG_02__testmultiplegenomes.RAST.CDS.234 | -